Pyrimidine metabolism in Prevotella denticola F0289
Subsystem of EMBL GEMs Prevotella denticola F0289, a genome-scale metabolic model of Prevotella denticola F0289. It holds 3 reactions and 3 genes.
The model file names no subsystems; reactions are grouped by the subsystem or pathway that their identifiers have in BiGG, VMH, KEGG or MetaCyc, so a group may be only a fragment of its pathway.

1. DCMP deaminase, EC 3.5.4.12
   DCMP + H+ + H2O <-> DUMP + Ammonium  (cytosol)
   Genes: WP_044112679.1

2. ITP:cytidine 5'-phosphotransferase, EC 2.7.1.48
   Cytidine + ITP -> CMP + H+ + IDP  (cytosol)
   Genes: WP_036876662.1

3. Uridine kinase (ITP:Uridine), EC 2.7.1.48
   ITP + Uridine -> H+ + IDP + UMP  (cytosol)
   Genes: WP_036876662.1 or WP_044112636.1

Genes: WP_044112679.1, WP_036876662.1, WP_044112636.1